# Fatty Acid Oxidation (Myristate) (SMP0374694)

Organism: Neisseria macacae ATCC 33926
Category: Metabolite Pathway / Metabolic
Propagated by homology from SMP0001037

## Description
Fatty acid oxidation is also known as beta-oxidation. Fatty acids are an important energy source because they are anhydrous and can be reduced. Fatty acids are good sources of energy as they yield more energy than carbohydrates. The fatty acid oxidation pathway degrades fatty acids into acetyl-CoA under anaerobic and aerobic conditions. Enzymes of this pathway can process short and long chain fatty acids. The first step in the pathway is the conversion of acyl-CoA to enoyl-CoA. The pathway continues in a cycle, each turn removing two carbon atoms from the input acyl-CoA to produce acetyl-CoA. Each turn also produces NADH.